Propanoate metabolism in Escherichia coli KTE80
Subsystem of AGORA2 Escherichia coli KTE80, a genome-scale metabolic model of Escherichia coli KTE80, version 2.01. It holds 17 reactions and 33 genes.

1. 2-Hydroxybutyrate:NAD+ Oxidoreductase, EC 1.1.1.27
   2-Hydroxybutyrate + NAD+ ⇌ 2-Oxobutanoate + H+ + NADH  (cytosol)
   Genes: A1UW_RS11740

2. 2-Oxobutanoate formate lyase, EC 2.3.1.54
   2-Oxobutanoate + CoA → Formate + Propanoyl-CoA  (cytosol)
   Genes: (A1UW_RS02570 or A1UW_RS09765 or A1UW_RS14260) or A1UW_RS14260

3. 2-Methylcitrate Synthase, EC 2.3.3.5
   H2O + Oxaloacetate + Propanoyl-CoA → 2-methylcitrate(3-) + CoA + H+  (cytosol)
   Genes: (WP_001285890.1 or A1UW_RS05200) or A1UW_RS09220

4. 2-methylcitrate dehydratase, EC 4.2.1.79
   2-methylcitrate(3-) → (Z)-but-2-ene-1,2,3-tricarboxylate + H2O  (cytosol)
   Genes: A1UW_RS05195 or WP_001275859.1

5. 2-methylisocitrate dehydratase, EC 4.2.1.99
   (Z)-but-2-ene-1,2,3-tricarboxylate + H2O → (2S,3R)-3-hydroxybutane-1,2,3-tricarboxylate  (cytosol)

6. methylisocitrate lyase, EC 4.1.3.30
   (2S,3R)-3-hydroxybutane-1,2,3-tricarboxylate ⇌ Pyruvate + Succinate  (cytosol)
   Genes: A1UW_RS05205 or WP_000052176.1

7. Malonyl CoA pyruvate carboxytransferase
   Malonyl-CoA + Pyruvate ⇌ Acetyl-CoA + Oxaloacetate  (cytosol)
   Genes: A1UW_RS07795

8. S 2 Methyl 3 oxopropanoyl CoA pyruvate carboxyltransferase
   (S)-methylmalonyl-CoA(5-) + Pyruvate ⇌ Oxaloacetate + Propanoyl-CoA  (cytosol)
   Genes: A1UW_RS07795

9. Propanoyl-CoA:acetyl-CoA C-acyltransferase
   choloyl-CoA(4-) + Propanoyl-CoA ⇌ 3alpha,7alpha,12alpha-trihydroxy-24-oxo-5beta-cholestan-26-oyl-CoA(4-) + CoA  (cytosol)
   Genes: WP_001445686.1 or A1UW_RS05155

10. Phosphate acetyltransferase, EC 2.3.1.8
   phosphate + Propanoyl-CoA → CoA + Propanoyl phosphate  (cytosol)
   Genes: WP_000582992.1 or WP_000086716.1 or A1UW_RS18755

11. Propionate kinase, EC 2.7.2.1
   ADP + Propanoyl phosphate ⇌ ATP + Propionate  (cytosol)
   Genes: (A1UW_RS14255 or A1UW_RS18760 or WP_000095707.1) or (A1UW_RS14255 or WP_001297162.1) or (A1UW_RS14255 or WP_001297162.1)

12. Acetate Coenzyme A Ligase (ADP-Forming), EC 6.2.1.13
   ATP + CoA + Propionate → ADP + phosphate + Propanoyl-CoA  (cytosol)
   Genes: (A1UW_RS05190 or WP_000010251.1) and (WP_000078200.1 or A1UW_RS08630)

13. Acetyl Coenzyme A Synthase (Propionate), EC 6.2.1.17
   ATP + CoA + Propionate → AMP + Propanoyl-CoA + Diphosphate  (cytosol)
   Genes: A1UW_RS05190 or WP_000010251.1

14. 3-Hydroxypropionate Dehydrogenase, EC 1.1.1.59
   3-hydroxypropionate + NAD+ ⇌ H+ + 3-oxopropanoate + NADH  (cytosol)
   Genes: A1UW_RS22825

15. 3-Oxopropanoate:NADP+ oxidoreductase (decarboxylating, CoA-acetylating)
   CoA + 3-oxopropanoate + NADP+ ⇌ H+ + Malonyl-CoA + NADPH  (cytosol)
   Genes: A1UW_RS12800 or WP_000799946.1 or WP_001289182.1

16. Acetoacetyl Coenzyme A:Acetate Coa-Transferase, EC 6.2.1.16
   Acetoacetate + ATP + CoA → Acetoacetyl-CoA + AMP + Diphosphate  (cytosol)
   Genes: (WP_001295492.1 or A1UW_RS21420) and unknown gene

17. Methylmalonyl-CoA mutase, EC 5.4.99.2
   Succinyl-CoA ⇌ (R)-methylmalonyl-CoA(5-)  (cytosol)
   Genes: WP_001565080.1 or A1UW_RS15775

Genes: A1UW_RS11740, A1UW_RS22825, WP_001295492.1, A1UW_RS21420, A1UW_RS05190, WP_000010251.1, WP_000078200.1, A1UW_RS08630, A1UW_RS07795, A1UW_RS05195, WP_001275859.1, A1UW_RS05205, WP_000052176.1, WP_001285890.1, A1UW_RS05200, A1UW_RS09220, WP_001565080.1, A1UW_RS15775, A1UW_RS12800, WP_000799946.1, WP_001289182.1, A1UW_RS02570, A1UW_RS09765, A1UW_RS14260, A1UW_RS14255, A1UW_RS18760, WP_000095707.1, WP_001297162.1, WP_001445686.1, A1UW_RS05155, WP_000582992.1, WP_000086716.1, A1UW_RS18755